Path2Models BMID000000140261: Selenocompound metabolism
Organism: Syntrophomonas wolfei subsp. wolfei (strain DSM 2245B / Goettingen)
6 reactions and 7 genes.
The model assigns no subsystems; reactions are grouped by the KEGG pathway of their KEGG reaction, so a group may be only a fragment of its pathway. Arrows are two-way because the pipeline did not curate directions.

1. Hydrogen selenide:NADP+ oxidoreductase (MNXR15372_i), EC 1.8.1.2, 1.8.1.9
   2 H(+) + 3 H2O + 3 NADP(+) + hydrogen selenide ⇌ 5 H(+) + selenous acid + 3 NADPH  (intracellular)
   Genes: Swol_1300 or Swol_2471
   KEGG R03596

2. ATP:selenide, water phosphotransferase (MNXR4805_i), EC 2.7.9.3
   H2O + ATP + hydrogen selenide ⇌ H(+) + selenophosphate + AMP + phosphate  (intracellular)
   Genes: Swol_2542
   KEGG R03595

3. selenophosphate:L-seryl-tRNASec selenium transferase (MNXR55909_i), EC 2.9.1.1
   H(+) + phosphate + L-selenocysteinyl-tRNA(Sec) ⇌ selenophosphate + L-seryl-tRNA(Sec)  (intracellular)
   Genes: Swol_2561
   KEGG R08219

4. Selenomethionine:tRNAMet ligase (AMP-forming) (MNXR59708_i), EC 6.1.1.10
   diphosphate(3-) + AMP + Sem-tRNA(Met) ⇌ L-selenomethionine + ATP + tRNA(Met)  (intracellular)
   Genes: Swol_0049
   KEGG R04773

5. 5-methyltetrahydropteroyltri-L-glutamate:L-selenohomocysteine Se-methyltransferase (MNXR61122_i), EC 2.1.1.13, 2.1.1.14
   5 H(+) + L-selenomethionine + tetrahydropteroyltri-L-glutamate(4-) ⇌ 5 H(+) + selenohomocysteine + 5-methyltetrahydropteroyltri-L-glutamate(4-)  (intracellular)
   Genes: Swol_0933 or Swol_1442
   KEGG R09365

6. methaneselenol:NADP+ oxidoreductase (MNXR61128_i), EC 1.8.1.9
   2 H2O + 2 NADP(+) + methylselenol ⇌ 2 H(+) + Methylselenic acid + 2 NADPH  (intracellular)
   Genes: Swol_1300 or Swol_2471
   KEGG R09372